A KEGG organism pathway
Organism: Mycolicibacterium vanbaalenii (Prokaryotes > Bacteria > Actinomycetota > Mycolicibacterium)
The steps and any description are KEGG's general ones. This genome's genes are matched to them by orthology.

Reaction sequence 1 (genes listed for only part of it):
Step 1: trans-Cinnamate => cis-3-(3-Carboxyethenyl)-3,5-cyclohexadiene-1,2-diol. trans-Cinnamate + Oxygen + NADH + H+ <=> cis-3-(3-Carboxyethenyl)-3,5-cyclohexadiene-1,2-diol + NAD+ (R06783, EC 1.14.12.19). Catalysed by 3-phenylpropionate/trans-cinnamate dioxygenase ferredoxin reductase component: Mvan_1216, Mvan_1327; 3-phenylpropionate/trans-cinnamate dioxygenase subunit alpha: Mvan_4415; 3-phenylpropionate/trans-cinnamate dioxygenase ferredoxin component: Mvan_1329.
Step 2: cis-3-(3-Carboxyethenyl)-3,5-cyclohexadiene-1,2-diol => trans-2,3-Dihydroxycinnamate. cis-3-(3-Carboxyethenyl)-3,5-cyclohexadiene-1,2-diol + NAD+ <=> trans-2,3-Dihydroxycinnamate + NADH + H+ (R06785, EC 1.3.1.87). Catalysed by 2,3-dihydroxy-2,3-dihydrophenylpropionate dehydrogenase: Mvan_4412.
Step 3: From the substrate of step 1: trans-Cinnamate => trans-3-Hydroxycinnamate. Reaction R06781. No gene is listed for this step.
Step 4: trans-3-Hydroxycinnamate => trans-2,3-Dihydroxycinnamate. trans-3-Hydroxycinnamate + Oxygen + NADH + H+ <=> trans-2,3-Dihydroxycinnamate + H2O + NAD+ (R06787, EC 1.14.13.127). Catalysed by 3-(3-hydroxy-phenyl)propionate hydroxylase: Mvan_0593, Mvan_4245, Mvan_4409, Mvan_4906.
Step 5: trans-2,3-Dihydroxycinnamate => 2-Hydroxy-6-ketononatrienedioate. trans-2,3-Dihydroxycinnamate + Oxygen <=> 2-Hydroxy-6-ketononatrienedioate (R06788, EC 1.13.11.16). Catalysed by 2,3-dihydroxyphenylpropionate 1,2-dioxygenase: Mvan_4244.
Step 6: 2-Hydroxy-6-ketononatrienedioate => 2-Hydroxy-2,4-pentadienoate. 2-Hydroxy-6-ketononatrienedioate + H2O <=> 2-Hydroxy-2,4-pentadienoate + Fumarate (R06789, EC 3.7.1.14). Catalysed by 2-hydroxy-6-oxonona-2,4-dienedioate hydrolase: Mvan_0538, Mvan_4167, Mvan_4246, Mvan_4414.
Step 7: 2-Hydroxy-2,4-pentadienoate => 4-Hydroxy-2-oxopentanoate. 2-Hydroxy-2,4-pentadienoate + H2O <=> 4-Hydroxy-2-oxopentanoate (R02601, EC 4.2.1.80). Catalysed by 2-keto-4-pentenoate hydratase: Mvan_0595, Mvan_4393, Mvan_5236.
Step 8: 4-Hydroxy-2-oxopentanoate => Acetaldehyde. Acetaldehyde + Pyruvate <=> 4-Hydroxy-2-oxopentanoate (R00750, EC 4.1.3.39). Catalysed by 4-hydroxy 2-oxovalerate aldolase: Mvan_0597, Mvan_4391, Mvan_5234.
Step 9: Acetaldehyde => Acetyl-CoA. Acetaldehyde + CoA + NAD+ <=> Acetyl-CoA + NADH + H+ (R00228, EC 1.2.1.10). Catalysed by acetaldehyde dehydrogenase / alcohol dehydrogenase: Mvan_0443; acetaldehyde dehydrogenase: Mvan_0596, Mvan_4392, Mvan_5235.

Reaction sequence 2:
Step 1: Phthalate => Phthalate 3,4-cis-dihydrodiol. Phthalate + Oxygen + NADH + H+ <=> Phthalate 3,4-cis-dihydrodiol + NAD+ (R09227, EC 1.14.12.-). Catalysed by phthalate 3,4-dioxygenase subunit alpha: Mvan_0463; phthalate 3,4-dioxygenase subunit beta: Mvan_0464; phthalate 3,4-dioxygenase ferredoxin reductase component: Mvan_0467.
Step 2: Phthalate 3,4-cis-dihydrodiol => 3,4-Dihydroxyphthalate. Phthalate 3,4-cis-dihydrodiol + NAD+ <=> 3,4-Dihydroxyphthalate + NADH + H+ (R09228, EC 1.3.1.-). Catalysed by phthalate 3,4-cis-dihydrodiol dehydrogenase: Mvan_0466.
Step 3: 3,4-Dihydroxyphthalate => 3,4-Dihydroxybenzoate. 3,4-Dihydroxyphthalate <=> 3,4-Dihydroxybenzoate + CO2 (R01634, EC 4.1.1.69). Catalysed by 3,4-dihydroxyphthalate decarboxylase: Mvan_0543.

Further reactions:
2-Oxo-2,3-dihydrofuran-5-acetate => 3-Oxoadipate. 2-Oxo-2,3-dihydrofuran-5-acetate + H2O <=> 3-Oxoadipate (R02991, EC 3.1.1.24). Catalysed by 3-oxoadipate enol-lactonase / 4-carboxymuconolactone decarboxylase: Mvan_0563.
Succinate + 2-Hydroxy-2,4-pentadienoate => 2-Hydroxy-6-oxonona-2,4-diene-1,9-dioate. 2-Hydroxy-2,4-pentadienoate + Succinate <=> 2-Hydroxy-6-oxonona-2,4-diene-1,9-dioate + H2O (R02603, EC 3.7.1.14). Catalysed by 2-hydroxy-6-oxonona-2,4-dienedioate hydrolase: Mvan_0538, Mvan_4167, Mvan_4246, Mvan_4414.
3,4-Dihydroxybenzoate => 3-Carboxy-cis,cis-muconate. 3,4-Dihydroxybenzoate + Oxygen <=> 3-Carboxy-cis,cis-muconate (R01631, EC 1.13.11.3). Catalysed by protocatechuate 3,4-dioxygenase, alpha subunit: Mvan_0495, Mvan_0561; protocatechuate 3,4-dioxygenase, beta subunit: Mvan_0560.
3-Carboxy-cis,cis-muconate => 2-Carboxy-2,5-dihydro-5-oxofuran-2-acetate. 2-Carboxy-2,5-dihydro-5-oxofuran-2-acetate <=> 3-Carboxy-cis,cis-muconate (R03307, EC 5.5.1.2). Catalysed by 3-carboxy-cis,cis-muconate cycloisomerase: Mvan_0562.
2-Carboxy-2,5-dihydro-5-oxofuran-2-acetate => 2-Oxo-2,3-dihydrofuran-5-acetate. 2-Carboxy-2,5-dihydro-5-oxofuran-2-acetate <=> 2-Oxo-2,3-dihydrofuran-5-acetate + CO2 (R03470, EC 4.1.1.44). Catalysed by 4-carboxymuconolactone decarboxylase: Mvan_3396, Mvan_4181, Mvan_4316, Mvan_4821, Mvan_4934, Mvan_5154; 3-oxoadipate enol-lactonase / 4-carboxymuconolactone decarboxylase: Mvan_0563.
Cyclohexanone => epsilon-Caprolactone. Cyclohexanone + Oxygen + NADPH + H+ <=> epsilon-Caprolactone + NADP+ + H2O (R02231, EC 1.14.13.22). Catalysed by cyclohexanone monooxygenase: Mvan_4961.
4-Hydroxyphenylacetate => 3,4-Dihydroxyphenylacetate. 4-Hydroxyphenylacetate + Oxygen + NADH + H+ <=> 3,4-Dihydroxyphenylacetate + NAD+ + H2O (R02698, EC 1.14.14.9). Catalysed by 4-hydroxyphenylacetate 3-monooxygenase: Mvan_3156.
3,4-Dihydroxy-9,10-secoandrosta-1,3,5(10)-triene-9,17-dione => 3-Hydroxy-5,9,17-trioxo-4,5:9,10-disecoandrosta-1(10),2-dien-4-oate. 3,4-Dihydroxy-9,10-secoandrosta-1,3,5(10)-triene-9,17-dione + Oxygen <=> 3-Hydroxy-5,9,17-trioxo-4,5:9,10-disecoandrosta-1(10),2-dien-4-oate (R04597, EC 1.13.11.25). Catalysed by 3,4-dihydroxy-9,10-secoandrosta-1,3,5(10)-triene-9,17-dione 4,5-dioxygenase: Mvan_2891, Mvan_5306.
3-Hydroxy-5,9,17-trioxo-4,5:9,10-disecoandrosta-1(10),2-dien-4-oate => 3-[(3aS,4S,7aS)-7a-Methyl-1,5-dioxo-octahydro-1H-inden-4-yl]propanoate. 3-Hydroxy-5,9,17-trioxo-4,5:9,10-disecoandrosta-1(10),2-dien-4-oate + H2O <=> 3-[(3aS,4S,7aS)-7a-Methyl-1,5-dioxo-octahydro-1H-inden-4-yl]propanoate + (2Z,4Z)-2-Hydroxyhexa-2,4-dienoate (R09883, EC 3.7.1.17). Catalysed by 4,5:9,10-diseco-3-hydroxy-5,9,17-trioxoandrosta-1(10),2-diene-4-oate hydrolase: Mvan_0592, Mvan_5307.
2,4-Dichlorophenol => 3,5-Dichlorocatechol. 2,4-Dichlorophenol + Oxygen + NADPH + H+ <=> 3,5-Dichlorocatechol + NADP+ + H2O (R03997, EC 1.14.13.20). Catalysed by 2,4-dichlorophenol 6-monooxygenase: Mvan_4406.
Ethylbenzene => cis-1,2-Dihydro-3-ethylcatechol. Ethylbenzene + Oxygen + NADH + H+ <=> cis-1,2-Dihydro-3-ethylcatechol + NAD+ (R05440, EC 1.14.12.-). Catalysed by ethylbenzene dioxygenase subunit beta: Mvan_0526.
2-Chloromaleylacetate => 2-Maleylacetate. 2-Chloromaleylacetate + NADH <=> 2-Maleylacetate + NAD+ + Cl- (R05355, EC 1.3.1.32). Catalysed by maleylacetate reductase: Mvan_4405.
4-Chlorophenol => 4-Chlorocatechol. 4-Chlorophenol + Oxygen + NADPH + H+ <=> 4-Chlorocatechol + NADP+ + H2O (R05441, EC 1.14.13.20). Catalysed by 2,4-dichlorophenol 6-monooxygenase: Mvan_4406.
Phenanthrene => (+)-cis-3,4-Dihydrophenanthrene-3,4-diol. Phenanthrene + NADH + H+ + Oxygen <=> (+)-cis-3,4-Dihydrophenanthrene-3,4-diol + NAD+ (R05843, EC 1.13.11.-). Catalysed by PAH dioxygenase large subunit: Mvan_0488; PAH dioxygenase small subunit: Mvan_0483, Mvan_0487.
(+)-cis-3,4-Dihydrophenanthrene-3,4-diol => Phenanthrene-3,4-diol. (+)-cis-3,4-Dihydrophenanthrene-3,4-diol + NAD+ <=> Phenanthrene-3,4-diol + NADH + H+ (R04151, EC 1.3.1.49). Catalysed by cis-3,4-dihydrophenanthrene-3,4-diol dehydrogenase: Mvan_0544.
cis-4-(1'-Hydroxynaphth-2'-yl)-2-oxobut-3-enoate => 1-Hydroxy-2-naphthaldehyde. cis-4-(1'-Hydroxynaphth-2'-yl)-2-oxobut-3-enoate + H2O <=> 1-Hydroxy-2-naphthaldehyde + Pyruvate (R05648, EC 4.1.2.-). Catalysed by hydratase-aldolase: Mvan_0472.
1-Hydroxy-2-naphthaldehyde => 1-Hydroxy-2-naphthoate. 1-Hydroxy-2-naphthaldehyde + NAD+ + H2O <=> 1-Hydroxy-2-naphthoate + NADH + H+ (R05649, EC 1.2.1.-). Catalysed by aldehyde dehydrogenase: Mvan_0486.
3-(3-Hydroxyphenyl)propanoic acid => 3-(2,3-Dihydroxyphenyl)propanoate. 3-(3-Hydroxyphenyl)propanoic acid + Oxygen + NADH + H+ <=> 3-(2,3-Dihydroxyphenyl)propanoate + H2O + NAD+ (R06786, EC 1.14.13.127). Catalysed by 3-(3-hydroxy-phenyl)propionate hydroxylase: Mvan_0593, Mvan_4245, Mvan_4409, Mvan_4906.
3-(2,3-Dihydroxyphenyl)propanoate => 2-Hydroxy-6-oxonona-2,4-diene-1,9-dioate. 3-(2,3-Dihydroxyphenyl)propanoate + Oxygen <=> 2-Hydroxy-6-oxonona-2,4-diene-1,9-dioate (R04376, EC 1.13.11.16). Catalysed by 2,3-dihydroxyphenylpropionate 1,2-dioxygenase: Mvan_4244.
Phenylpropanoate => cis-3-(Carboxy-ethyl)-3,5-cyclo-hexadiene-1,2-diol. Phenylpropanoate + Oxygen + NADH + H+ <=> cis-3-(Carboxy-ethyl)-3,5-cyclo-hexadiene-1,2-diol + NAD+ (R06782, EC 1.14.12.19). Catalysed by 3-phenylpropionate/trans-cinnamate dioxygenase ferredoxin reductase component: Mvan_1216, Mvan_1327; 3-phenylpropionate/trans-cinnamate dioxygenase subunit alpha: Mvan_4415; 3-phenylpropionate/trans-cinnamate dioxygenase ferredoxin component: Mvan_1329.
cis-3-(Carboxy-ethyl)-3,5-cyclo-hexadiene-1,2-diol => 3-(2,3-Dihydroxyphenyl)propanoate. cis-3-(Carboxy-ethyl)-3,5-cyclo-hexadiene-1,2-diol + NAD+ <=> 3-(2,3-Dihydroxyphenyl)propanoate + NADH + H+ (R06784, EC 1.3.1.87). Catalysed by 2,3-dihydroxy-2,3-dihydrophenylpropionate dehydrogenase: Mvan_4412.
1-Hydroxymethylnaphthalene => 1-Naphthaldehyde. 1-Hydroxymethylnaphthalene + NAD+ <=> 1-Naphthaldehyde + NADH + H+ (R06917, EC 1.1.1.1). Catalysed by S-(hydroxymethyl)glutathione dehydrogenase / alcohol dehydrogenase: Mvan_5164; acetaldehyde dehydrogenase / alcohol dehydrogenase: Mvan_0443; alcohol dehydrogenase, propanol-preferring: Mvan_3073, Mvan_5450.
(2-Naphthyl)methanol => 2-Naphthaldehyde. (2-Naphthyl)methanol + NAD+ <=> 2-Naphthaldehyde + NADH + H+ (R06927, EC 1.1.1.1). Catalysed by S-(hydroxymethyl)glutathione dehydrogenase / alcohol dehydrogenase: Mvan_5164; acetaldehyde dehydrogenase / alcohol dehydrogenase: Mvan_0443; alcohol dehydrogenase, propanol-preferring: Mvan_3073, Mvan_5450.
2-Bromomaleylacetate => 2-Maleylacetate. 2-Bromomaleylacetate + NADH + H+ <=> 2-Maleylacetate + NAD+ + Bromide (R07781, EC 1.3.1.32). Catalysed by maleylacetate reductase: Mvan_4405.

Name of this pathway: Degradation of aromatic compounds - Mycolicibacterium vanbaalenii
KEGG pathway mva01220
Class: Pathway map

Microorganisms are known to be capable of degrading diverse chemical substances including man-made chemicals in the environment that are mostly aromatic compounds. This diagram illustrates combination patterns of reaction modules for biodegradation of aromatic compounds, consisting of three main types of ring dihydroxylation modules, followed by meta- or ortho-cleavage modules, together with an optional preprocessing module for converting methyl group to carboxyl group on the aromatic ring.

Modules complete in this genome:
Trans-cinnamate degradation, trans-cinnamate => acetyl-CoA (M00545)
Phthalate degradation, phthalate => protocatechuate (M00636)
